Pathway: Biosynthesis of cofactors - Shewanella xiamenensis (part 2 of 2)
KEGG pathway sxm01240
Organism: Shewanella xiamenensis (Prokaryotes > Bacteria > other Gammaproteobacteria > Shewanella)
The steps and any description are KEGG's general ones. This genome's genes are matched to them by orthology.

Coenzyme A biosynthesis, pantothenate => CoA (module M00120, complete in this genome)
Step 1: Pantothenate => D-4'-Phosphopantothenate. ATP + Pantothenate <=> ADP + D-4'-Phosphopantothenate (R03018, EC 2.7.1.33). Catalysed by type I pantothenate kinase: coaA (MKD32_00985).
Step 2: D-4'-Phosphopantothenate => (R)-4'-Phosphopantothenoyl-L-cysteine. CTP + D-4'-Phosphopantothenate + L-Cysteine <=> CMP + Diphosphate + (R)-4'-Phosphopantothenoyl-L-cysteine (R04231, EC 6.3.2.5). Catalysed by phosphopantothenoylcysteine decarboxylase / phosphopantothenate---cysteine ligase: coaBC (MKD32_02345).
Step 3: (R)-4'-Phosphopantothenoyl-L-cysteine => Pantetheine 4'-phosphate. (R)-4'-Phosphopantothenoyl-L-cysteine <=> Pantetheine 4'-phosphate + CO2 (R03269, EC 4.1.1.36). Catalysed by phosphopantothenoylcysteine decarboxylase / phosphopantothenate---cysteine ligase: coaBC.
Step 4: Pantetheine 4'-phosphate => Dephospho-CoA. ATP + Pantetheine 4'-phosphate <=> Diphosphate + Dephospho-CoA (R03035, EC 2.7.7.3). Catalysed by pantetheine-phosphate adenylyltransferase: coaD (MKD32_20320).
Step 5: Dephospho-CoA => CoA. ATP + Dephospho-CoA <=> ADP + CoA (R00130, EC 2.7.1.24). Catalysed by dephospho-CoA kinase: coaE (MKD32_18860).

Biotin biosynthesis, pimeloyl-ACP/CoA => biotin (module M00123, complete in this genome)
Step 1: Pimeloyl-[acyl-carrier protein] => 8-Amino-7-oxononanoate. Pimeloyl-[acyl-carrier protein] + L-Alanine <=> 8-Amino-7-oxononanoate + Acyl-carrier protein + CO2 (R10124, EC 2.3.1.47). Catalysed by 8-amino-7-oxononanoate synthase: MKD32_08635.
Step 2: New starting compound: Pimeloyl-CoA => 8-Amino-7-oxononanoate. Pimeloyl-CoA + L-Alanine <=> 8-Amino-7-oxononanoate + CoA + CO2 (R03210, EC 2.3.1.47). Catalysed by 8-amino-7-oxononanoate synthase: MKD32_08635.
Step 3: 8-Amino-7-oxononanoate => 7,8-Diaminononanoate. S-Adenosyl-L-methionine + 8-Amino-7-oxononanoate <=> S-Adenosyl-4-methylthio-2-oxobutanoate + 7,8-Diaminononanoate (R03231, EC 2.6.1.62). Catalysed by adenosylmethionine---8-amino-7-oxononanoate aminotransferase: bioA (MKD32_08625).
Step 4: 7,8-Diaminononanoate => Dethiobiotin. ATP + 7,8-Diaminononanoate + CO2 <=> ADP + Orthophosphate + Dethiobiotin (R03182, EC 6.3.3.3). Catalysed by dethiobiotin synthetase: bioD (MKD32_08645).
Step 5: Dethiobiotin => Biotin. Dethiobiotin + Sulfur donor + 2 S-Adenosyl-L-methionine + 2 e- + 2 H+ <=> Biotin + 2 L-Methionine + 2 5'-Deoxyadenosine (R01078, EC 2.8.1.6). Catalysed by biotin synthase: hydE (MKD32_03715), bioB (MKD32_08630).

Molybdenum cofactor biosynthesis, GTP => molybdenum cofactor (module M00880, complete in this genome)
Step 1: GTP => (8S)-3',8-Cyclo-7,8-dihydroguanosine 5'-triphosphate. GTP + S-Adenosyl-L-methionine + Reduced acceptor <=> (8S)-3',8-Cyclo-7,8-dihydroguanosine 5'-triphosphate + 5'-Deoxyadenosine + L-Methionine + Acceptor (R09394, EC 4.1.99.22). Catalysed by GTP 3',8-cyclase: moaA (MKD32_01610), moaA (MKD32_20275).
Step 2: (8S)-3',8-Cyclo-7,8-dihydroguanosine 5'-triphosphate => Precursor Z. (8S)-3',8-Cyclo-7,8-dihydroguanosine 5'-triphosphate + H2O <=> Precursor Z + Diphosphate (R11372, EC 4.6.1.17). Catalysed by cyclic pyranopterin monophosphate synthase: moaC (MKD32_01615).
Step 3: Precursor Z => Molybdopterin. Precursor Z + 2 Thiocarboxy-[sulfur-carrier protein] <=> Molybdopterin + 2 Sulfur-carrier protein (R09395, EC 2.8.1.12). Catalysed by molybdopterin synthase catalytic subunit: moaE (MKD32_01625).
Step 4: Molybdopterin => Adenylated molybdopterin. ATP + Molybdopterin <=> Diphosphate + Adenylated molybdopterin (R09726, EC 2.7.7.75). Catalysed by molybdopterin adenylyltransferase: mog (MKD32_00395).
Step 5: Adenylated molybdopterin => Molybdoenzyme molybdenum cofactor. Adenylated molybdopterin + Molybdate <=> Molybdoenzyme molybdenum cofactor + AMP + H2O (R09735, EC 2.10.1.1). Catalysed by molybdopterin molybdotransferase: MKD32_00695, MKD32_20270.

Adenine ribonucleotide biosynthesis, IMP => ADP,ATP (module M00049, complete in this genome)
Step 1: IMP => N6-(1,2-Dicarboxyethyl)-AMP. GTP + IMP + L-Aspartate <=> GDP + Orthophosphate + N6-(1,2-Dicarboxyethyl)-AMP (R01135, EC 6.3.4.4). Catalysed by adenylosuccinate synthase: MKD32_03660, MKD32_15225.
Step 2: N6-(1,2-Dicarboxyethyl)-AMP => AMP. N6-(1,2-Dicarboxyethyl)-AMP <=> Fumarate + AMP (R01083, EC 4.3.2.2). Catalysed by adenylosuccinate lyase: purB (MKD32_08850).
Step 3: AMP => ADP. ATP + AMP <=> 2 ADP (R00127, EC 2.7.4.3). Catalysed by adenylate kinase: adk (MKD32_11910).
Step 4: ADP => ATP. ATP + NDP <=> ADP + Nucleoside triphosphate (R00331, EC 2.7.4.6). Catalysed by nucleoside-diphosphate kinase: ndk.

C1-unit interconversion, prokaryotes (module M00140, complete in this genome)
Step 1: Tetrahydrofolate => 5,10-Methylenetetrahydrofolate. 5,10-Methylenetetrahydrofolate + Glycine + H2O <=> Tetrahydrofolate + L-Serine (R00945, EC 2.1.2.1). Catalysed by glycine hydroxymethyltransferase: MKD32_05455.
Step 2: 5,10-Methylenetetrahydrofolate <=> 5,10-Methenyltetrahydrofolate. 5,10-Methylenetetrahydrofolate + NADP+ <=> 5,10-Methenyltetrahydrofolate + NADPH (R01220, EC 1.5.1.5). Catalysed by methylenetetrahydrofolate dehydrogenase (NADP+) / methenyltetrahydrofolate cyclohydrolase: folD (MKD32_12995).
Step 3: 5,10-Methenyltetrahydrofolate <=> 10-Formyltetrahydrofolate. 5,10-Methenyltetrahydrofolate + H2O <=> 10-Formyltetrahydrofolate + H+ (R01655, EC 3.5.4.9). Catalysed by methylenetetrahydrofolate dehydrogenase (NADP+) / methenyltetrahydrofolate cyclohydrolase: folD.
Step 4: 10-Formyltetrahydrofolate => Tetrahydrofolate. Tetrahydrofolate + Formate + ATP <=> ADP + Orthophosphate + 10-Formyltetrahydrofolate (R00943, EC 6.3.4.3). Catalysed by formate--tetrahydrofolate ligase: MKD32_18195.

Lipoic acid biosynthesis, plants and bacteria, octanoyl-ACP => dihydrolipoyl-E2/H (module M00881, complete in this genome)
Step 1: Octanoyl-[acp] => [Lipoyl-carrier protein E2]-N6-octanoyl-L-lysine. Octanoyl-[acp] + Lipoyl-carrier protein E2 <=> [Lipoyl-carrier protein E2]-N6-octanoyl-L-lysine + Acyl-carrier protein (R12427, EC 2.3.1.181). Catalysed by lipoyl(octanoyl) transferase: lipB (MKD32_15680).
Step 2: [Lipoyl-carrier protein E2]-N6-octanoyl-L-lysine => Enzyme N6-(dihydrolipoyl)lysine. [Lipoyl-carrier protein E2]-N6-octanoyl-L-lysine + [Fe-S] cluster scaffold protein carrying a [4Fe-4S]2+ cluster + 2 S-Adenosyl-L-methionine + 2 Reduced [2Fe-2S] ferredoxin + 8 H+ <=> Enzyme N6-(dihydrolipoyl)lysine + [Fe-S] cluster scaffold protein + 2 Hydrogen sulfide + 4 Fe2+ + 2 L-Methionine + 2 5'-Deoxyadenosine + 2 Oxidized [2Fe-2S] ferredoxin (R12423, EC 2.8.1.8). Catalysed by lipoyl synthase: lipA (MKD32_15685).
Step 3: From the substrate of step 1: Octanoyl-[acp] => [Glycine cleavage system H]-N6-octanoyl-L-lysine. Octanoyl-[acp] + Glycine cleavage system H <=> [Glycine cleavage system H]-N6-octanoyl-L-lysine + Acyl-carrier protein (R12428, EC 2.3.1.181). Catalysed by lipoyl(octanoyl) transferase: lipB.
Step 4: [Glycine cleavage system H]-N6-octanoyl-L-lysine => Dihydrolipoylprotein. [Glycine cleavage system H]-N6-octanoyl-L-lysine + [Fe-S] cluster scaffold protein carrying a [4Fe-4S]2+ cluster + 2 S-Adenosyl-L-methionine + 2 Reduced [2Fe-2S] ferredoxin + 8 H+ <=> Dihydrolipoylprotein + [Fe-S] cluster scaffold protein + 2 Hydrogen sulfide + 4 Fe2+ + 2 L-Methionine + 2 5'-Deoxyadenosine + 2 Oxidized [2Fe-2S] ferredoxin (R12424, EC 2.8.1.8). Catalysed by lipoyl synthase: lipA.

Glutathione biosynthesis, glutamate => glutathione (module M00118, complete in this genome)
Step 1: L-Glutamate => gamma-L-Glutamyl-L-cysteine. ATP + L-Glutamate + L-Cysteine <=> ADP + Orthophosphate + gamma-L-Glutamyl-L-cysteine (R00894, EC 6.3.2.2). Catalysed by glutamate---cysteine ligase: gshA (MKD32_05090).
Step 2: gamma-L-Glutamyl-L-cysteine => Glutathione. ATP + gamma-L-Glutamyl-L-cysteine + Glycine <=> ADP + Orthophosphate + Glutathione (R00497, EC 6.3.2.3). Catalysed by glutathione synthase: gshB (MKD32_17165).

Heme biosynthesis, plants and bacteria, glutamate => heme (module M00121, partly present)
Step 1: L-Glutamate => L-Glutamyl-tRNA(Glu). Reaction R05578. No gene is listed for this step.
Step 2: L-Glutamyl-tRNA(Glu) => (S)-4-Amino-5-oxopentanoate. L-Glutamyl-tRNA(Glu) + NADPH + H+ <=> (S)-4-Amino-5-oxopentanoate + tRNA(Glu) + NADP+ (R04109, EC 1.2.1.70). Catalysed by glutamyl-tRNA reductase: hemA (MKD32_04045).
Step 3: (S)-4-Amino-5-oxopentanoate => 5-Aminolevulinate. 5-Aminolevulinate <=> (S)-4-Amino-5-oxopentanoate (R02272, EC 5.4.3.8). Catalysed by glutamate-1-semialdehyde 2,1-aminomutase: hemL (MKD32_15045).
Step 4: 5-Aminolevulinate => Porphobilinogen. 2 5-Aminolevulinate <=> Porphobilinogen + 2 H2O (R00036, EC 4.2.1.24). Catalysed by porphobilinogen synthase: hemB (MKD32_02560), hemB (MKD32_10830).
Step 5: Porphobilinogen => Hydroxymethylbilane. 4 Porphobilinogen + H2O <=> Hydroxymethylbilane + 4 Ammonia (R00084, EC 2.5.1.61). Catalysed by hydroxymethylbilane synthase: hemC (MKD32_02155).
Step 6: Hydroxymethylbilane => Uroporphyrinogen III. Hydroxymethylbilane <=> Uroporphyrinogen III + H2O (R03165, EC 4.2.1.75). Catalysed by uroporphyrinogen-III synthase: MKD32_02150.
Step 7: Uroporphyrinogen III => Coproporphyrinogen III. Uroporphyrinogen III <=> Coproporphyrinogen III + 4 CO2 (R03197, EC 4.1.1.37). Catalysed by uroporphyrinogen decarboxylase: hemE (MKD32_18765).
Step 8: Coproporphyrinogen III => Protoporphyrinogen IX. Coproporphyrinogen III + Oxygen <=> Protoporphyrinogen IX + 2 CO2 + 2 H2O (R03220, EC 1.3.3.3). Catalysed by coproporphyrinogen III oxidase: hemF (MKD32_00155). Alternatively: Coproporphyrinogen III + 2 S-Adenosyl-L-methionine <=> Protoporphyrinogen IX + 2 CO2 + 2 L-Methionine + 2 5'-Deoxyadenosine (R06895, EC 1.3.98.3). Catalysed by oxygen-independent coproporphyrinogen III oxidase: hemN (MKD32_20420).
Step 9: Protoporphyrinogen IX => Protoporphyrin. Protoporphyrinogen IX + 3 Quinone <=> Protoporphyrin + 3 Hydroquinone (R09489, EC 1.3.5.3). Catalysed by menaquinone-dependent protoporphyrinogen oxidase: hemG (MKD32_00090), hemG (MKD32_00100), hemG (MKD32_04555).
Step 10: Protoporphyrin => Heme. Protoporphyrin + Fe2+ <=> Heme + 2 H+ (R00310, EC 4.98.1.1). Catalysed by protoporphyrin/coproporphyrin ferrochelatase: hemH (MKD32_06230), hemH (MKD32_11905).

Pimeloyl-ACP biosynthesis, BioC-BioH pathway, malonyl-ACP => pimeloyl-ACP (module M00572, partly present)
Step 1: Malonyl-[acyl-carrier protein] => Malonyl-[acp] methyl ester. S-Adenosyl-L-methionine + Malonyl-[acyl-carrier protein] <=> S-Adenosyl-L-homocysteine + Malonyl-[acp] methyl ester (R09543, EC 2.1.1.197). Catalysed by malonyl-CoA O-methyltransferase: bioC (MKD32_08640).
Step 2: Malonyl-[acp] methyl ester => 3-Ketoglutaryl-[acp] methyl ester. Malonyl-[acp] methyl ester + Malonyl-[acyl-carrier protein] <=> 3-Ketoglutaryl-[acp] methyl ester + CO2 + Acyl-carrier protein (R10115, EC 2.3.1.179, 2.3.1.41). Catalysed by 3-oxoacyl-[acyl-carrier-protein] synthase I: MKD32_01865, fabB (MKD32_07450); 3-oxoacyl-[acyl-carrier-protein] synthase II: MKD32_01850, fabF (MKD32_08435).
Step 3: 3-Ketoglutaryl-[acp] methyl ester => 3-Hydroxyglutaryl-[acp] methyl ester. 3-Ketoglutaryl-[acp] methyl ester + NADPH + H+ <=> 3-Hydroxyglutaryl-[acp] methyl ester + NADP+ (R10116, EC 1.1.1.100). Catalysed by 3-oxoacyl-[acyl-carrier protein] reductase: MKD32_01855, MKD32_06535, MKD32_06910, fabG (MKD32_08425), MKD32_13470.
Step 4: 3-Hydroxyglutaryl-[acp] methyl ester => Enoylglutaryl-[acp] methyl ester. 3-Hydroxyglutaryl-[acp] methyl ester <=> Enoylglutaryl-[acp] methyl ester + H2O (R10117, EC 4.2.1.59). Catalysed by 3-hydroxyacyl-[acyl-carrier-protein] dehydratase: fabZ (MKD32_13665).
Step 5: Enoylglutaryl-[acp] methyl ester => Glutaryl-[acp] methyl ester. Reaction R10118. No gene is listed for this step.
Step 6: Glutaryl-[acp] methyl ester => 3-Ketopimeloyl-[acp] methyl ester. Glutaryl-[acp] methyl ester + Malonyl-[acyl-carrier protein] <=> 3-Ketopimeloyl-[acp] methyl ester + CO2 + Acyl-carrier protein (R10119, EC 2.3.1.179, 2.3.1.41). Catalysed by 3-oxoacyl-[acyl-carrier-protein] synthase I: MKD32_01865, fabB; 3-oxoacyl-[acyl-carrier-protein] synthase II: MKD32_01850, fabF.
Step 7: 3-Ketopimeloyl-[acp] methyl ester => 3-Hydroxypimeloyl-[acp] methyl ester. 3-Ketopimeloyl-[acp] methyl ester + NADPH + H+ <=> 3-Hydroxypimeloyl-[acp] methyl ester + NADP+ (R10120, EC 1.1.1.100). Catalysed by 3-oxoacyl-[acyl-carrier protein] reductase: MKD32_01855, MKD32_06535, MKD32_06910, fabG, MKD32_13470.
Step 8: 3-Hydroxypimeloyl-[acp] methyl ester => Enoylpimeloyl-[acp] methyl ester. 3-Hydroxypimeloyl-[acp] methyl ester <=> Enoylpimeloyl-[acp] methyl ester + H2O (R10121, EC 4.2.1.59). Catalysed by 3-hydroxyacyl-[acyl-carrier-protein] dehydratase: fabZ.
Step 9: Enoylpimeloyl-[acp] methyl ester => Pimeloyl-[acyl-carrier protein] methyl ester. Reaction R10122. No gene is listed for this step.
Step 10: Pimeloyl-[acyl-carrier protein] methyl ester => Pimeloyl-[acyl-carrier protein]. Pimeloyl-[acyl-carrier protein] methyl ester + H2O <=> Pimeloyl-[acyl-carrier protein] + Methanol (R09725, EC 3.1.1.85). Catalysed by pimeloyl-[acyl-carrier protein] methyl ester esterase: bioH (MKD32_19870).

Siroheme biosynthesis, glutamyl-tRNA => siroheme (module M00846, partly present)
Step 1: L-Glutamyl-tRNA(Glu) => (S)-4-Amino-5-oxopentanoate. Reaction R04109 (hemA), as in step 2 of module M00121.
Step 2: (S)-4-Amino-5-oxopentanoate => 5-Aminolevulinate. Reaction R02272 (hemL), as in step 3 of module M00121.
Step 3: 5-Aminolevulinate => Porphobilinogen. Reaction R00036 (hemB), as in step 4 of module M00121.
Step 4: Porphobilinogen => Hydroxymethylbilane. Reaction R00084 (hemC), as in step 5 of module M00121.
Step 5: Hydroxymethylbilane => Uroporphyrinogen III. Reaction R03165 (MKD32_02150), as in step 6 of module M00121.
Step 6: Uroporphyrinogen III => Precorrin 2. 2 S-Adenosyl-L-methionine + Uroporphyrinogen III <=> 2 S-Adenosyl-L-homocysteine + Precorrin 2 (R03194, EC 2.1.1.107). Catalysed by uroporphyrin-III C-methyltransferase: cobA (MKD32_04525); uroporphyrin-III C-methyltransferase: MKD32_02145.
Step 7: Precorrin 2 => Sirohydrochlorin. Precorrin 2 + NAD+ <=> Sirohydrochlorin + NADH + H+ (R03947, EC 1.3.1.76). Catalysed by precorrin-2 dehydrogenase: MKD32_07285.
Step 8: Sirohydrochlorin => Siroheme. Reaction R02864. No gene is listed for this step.

De novo pyrimidine biosynthesis, glutamine (+ PRPP) => UMP (module M00051, partly present)
Step 1: L-Glutamine => Carbamoyl phosphate. 2 ATP + L-Glutamine + HCO3- + H2O <=> 2 ADP + Orthophosphate + L-Glutamate + Carbamoyl phosphate (R00575, EC 6.3.5.5). Catalysed by carbamoyl-phosphate synthase small subunit: carA (MKD32_15780).
Step 2: Carbamoyl phosphate => N-Carbamoyl-L-aspartate. Carbamoyl phosphate + L-Aspartate <=> Orthophosphate + N-Carbamoyl-L-aspartate (R01397, EC 2.1.3.2). Catalysed by aspartate carbamoyltransferase catalytic subunit: MKD32_15040.
Step 3: N-Carbamoyl-L-aspartate => (S)-Dihydroorotate. (S)-Dihydroorotate + H2O <=> N-Carbamoyl-L-aspartate (R01993, EC 3.5.2.3). Catalysed by dihydroorotase: pyrC (MKD32_16210).
Step 4: (S)-Dihydroorotate => Orotate. (S)-Dihydroorotate + Quinone <=> Orotate + Hydroquinone (R01868, EC 1.3.5.2). Catalysed by dihydroorotate dehydrogenase: pyrD (MKD32_11435).
Step 5: Orotate + 5-Phospho-alpha-D-ribose 1-diphosphate => Orotidine 5'-phosphate. Orotidine 5'-phosphate + Diphosphate <=> Orotate + 5-Phospho-alpha-D-ribose 1-diphosphate (R01870, EC 2.4.2.10). Catalysed by orotate phosphoribosyltransferase: pyrE (MKD32_02320).
Step 6: Orotidine 5'-phosphate => UMP. Orotidine 5'-phosphate <=> UMP + CO2 (R00965, EC 4.1.1.23). Catalysed by orotidine-5'-phosphate decarboxylase: pyrF (MKD32_09895).

Pantothenate biosynthesis, valine/L-aspartate => pantothenate (module M00119, partly present)
Step 1: L-Valine <=> 3-Methyl-2-oxobutanoic acid. L-Valine + 2-Oxoglutarate <=> 3-Methyl-2-oxobutanoic acid + L-Glutamate (R01214, EC 2.6.1.42). Catalysed by branched-chain amino acid aminotransferase: MKD32_19125.
Step 2: 3-Methyl-2-oxobutanoic acid => 2-Dehydropantoate. 5,10-Methylenetetrahydrofolate + 3-Methyl-2-oxobutanoic acid + H2O <=> Tetrahydrofolate + 2-Dehydropantoate (R01226, EC 2.1.2.11). Catalysed by 3-methyl-2-oxobutanoate hydroxymethyltransferase: panB (MKD32_17005).
Step 3: 2-Dehydropantoate => (R)-Pantoate. (R)-Pantoate + NADP+ <=> 2-Dehydropantoate + NADPH + H+ (R02472, EC 1.1.1.169). Catalysed by 2-dehydropantoate 2-reductase: MKD32_04125.
Step 4: New starting compound: L-Aspartate => beta-Alanine. Reaction R00489. No gene is listed for this step.
Step 5: (R)-Pantoate + beta-Alanine => Pantothenate. ATP + (R)-Pantoate + beta-Alanine <=> AMP + Diphosphate + Pantothenate (R02473, EC 6.3.2.1). Catalysed by pantoate--beta-alanine ligase: panC (MKD32_17010).

Further reactions
  Coproporphyrin III => Fe-coproporphyrin III. Fe-coproporphyrin III + 2 H+ <=> Coproporphyrin III + Fe2+ (R11329, EC 4.99.1.9). Catalysed by protoporphyrin/coproporphyrin ferrochelatase: hemH.
  3-Hydroxy-L-kynurenine => 3-Hydroxyanthranilate. 3-Hydroxy-L-kynurenine + H2O <=> 3-Hydroxyanthranilate + L-Alanine (R02668, EC 3.7.1.3). Catalysed by kynureninase: MKD32_01715.
  D-Glucose 1-phosphate => UDP-glucose. UTP + D-Glucose 1-phosphate <=> Diphosphate + UDP-glucose (R00289, EC 2.7.7.9). Catalysed by UTP--glucose-1-phosphate uridylyltransferase: galU (MKD32_13555).
  UDP-glucose => UDP-glucuronate. UDP-glucose + H2O + 2 NAD+ <=> UDP-glucuronate + 2 NADH + 2 H+ (R00286, EC 1.1.1.22). Catalysed by UDPglucose 6-dehydrogenase: MKD32_20305.
  Thiamin monophosphate => Thiamine. Thiamin monophosphate + H2O <=> Thiamine + Orthophosphate (R02135, EC 3.1.3.1). Catalysed by alkaline phosphatase: MKD32_17170.
  8-Amino-7-(carboxyamino)nonanoate => Dethiobiotin. 8-Amino-7-(carboxyamino)nonanoate + ATP <=> Dethiobiotin + ADP + Orthophosphate (R12934, EC 6.3.3.3). Catalysed by dethiobiotin synthetase: bioD.
  Chorismate => 4-Amino-4-deoxychorismate. Chorismate + L-Glutamine <=> 4-Amino-4-deoxychorismate + L-Glutamate (R01716, EC 2.6.1.85). Catalysed by para-aminobenzoate synthetase component II: MKD32_17940; para-aminobenzoate synthetase component I: pabB (MKD32_08945).
  4-Amino-4-deoxychorismate => 4-Aminobenzoate. 4-Amino-4-deoxychorismate <=> 4-Aminobenzoate + Pyruvate (R05553, EC 4.1.3.38). Catalysed by 4-amino-4-deoxychorismate lyase: pabC (MKD32_11550).
  Heme => Heme O. Heme + H2O + trans,trans-Farnesyl diphosphate <=> Heme O + Diphosphate (R07411, EC 2.5.1.141). Catalysed by heme o synthase: cyoE (MKD32_19810), cyoE (MKD32_20005).
  Heme O => Heme A. Heme O + H2O + 2 Acceptor <=> Heme A + 2 Reduced acceptor (R07412, EC 1.17.99.9). Catalysed by heme a synthase: MKD32_19805.
  GTP => 7,8-Dihydroneopterin 3'-triphosphate. GTP + H2O <=> 7,8-Dihydroneopterin 3'-triphosphate + Formate (R00424, EC 3.5.4.16). Catalysed by GTP cyclohydrolase IA: folE.
  4-Methyl-5-(2-phosphooxyethyl)thiazole + 4-Amino-5-hydroxymethyl-2-methylpyrimidine diphosphate => Thiamin monophosphate. 4-Amino-5-hydroxymethyl-2-methylpyrimidine diphosphate + 4-Methyl-5-(2-phosphooxyethyl)thiazole <=> Diphosphate + Thiamin monophosphate (R03223, EC 2.5.1.3). Catalysed by hydroxymethylpyrimidine kinase / phosphomethylpyrimidine kinase / thiamine-phosphate diphosphorylase: thiE.
  NAD+ => NADP+. ATP + NAD+ <=> ADP + NADP+ (R00104, EC 2.7.1.23). Catalysed by NAD+ kinase: nadK (MKD32_14165).
  Dihydrofolate <=> Folate. Dihydrofolate + NAD+ <=> Folate + NADH + H+ (R02235, EC 1.5.1.3). Catalysed by dihydrofolate reductase: folA.
  Folate => Tetrahydrofolate. Tetrahydrofolate + 2 NAD+ <=> Folate + 2 NADH + 2 H+ (R00937, EC 1.5.1.3). Catalysed by dihydrofolate reductase: folA.
  Tetrahydrofolate <=> THF-L-glutamate. ATP + Tetrahydrofolate + L-Glutamate <=> ADP + Orthophosphate + THF-L-glutamate (R00942, EC 6.3.2.17). Catalysed by dihydrofolate synthase / folylpolyglutamate synthase: folC.
  Folate => Tetrahydrofolate. Tetrahydrofolate + 2 NADP+ <=> Folate + 2 NADPH + 2 H+ (R00940, EC 1.5.1.3). Catalysed by dihydrofolate reductase: folA.
  Dihydrofolate <=> Folate. Dihydrofolate + NADP+ <=> Folate + NADPH + H+ (R02236, EC 1.5.1.3). Catalysed by dihydrofolate reductase: folA.
  UDP-glucuronate <=> UDP-D-galacturonate (R01385, EC 5.1.3.6). Catalysed by UDP-glucuronate 4-epimerase: MKD32_20310.
  4-Amino-5-hydroxymethyl-2-methylpyrimidine => 4-Amino-2-methyl-5-(phosphooxymethyl)pyrimidine. ATP + 4-Amino-5-hydroxymethyl-2-methylpyrimidine <=> ADP + 4-Amino-2-methyl-5-(phosphooxymethyl)pyrimidine (R03471, EC 2.7.1.49). Catalysed by hydroxymethylpyrimidine kinase / phosphomethylpyrimidine kinase / thiamine-phosphate diphosphorylase: thiE.
  Enzyme N6-(dihydrolipoyl)lysine <=> Enzyme N6-(lipoyl)lysine. Enzyme N6-(dihydrolipoyl)lysine + NAD+ <=> Enzyme N6-(lipoyl)lysine + NADH + H+ (R07618, EC 1.8.1.4). Catalysed by dihydrolipoyl dehydrogenase: lpdA (MKD32_18805).
  L-Methionine => S-Adenosyl-L-methionine. Orthophosphate + Diphosphate + S-Adenosyl-L-methionine <=> ATP + L-Methionine + H2O (R00177, EC 2.5.1.6). Catalysed by S-adenosylmethionine synthetase: metK (MKD32_16730).
  Cob(I)alamin => Cobamide coenzyme. ATP + Cob(I)alamin <=> Triphosphate + Cobamide coenzyme (R01492, EC 2.5.1.17). Catalysed by cob(I)alamin adenosyltransferase: cobO.
  3-(4-Hydroxyphenyl)pyruvate => Homogentisate. 3-(4-Hydroxyphenyl)pyruvate + Oxygen <=> Homogentisate + CO2 (R02521, EC 1.13.11.27). Catalysed by 4-hydroxyphenylpyruvate dioxygenase: hppD (MKD32_12130).
  L-Cysteine => [Enzyme]-S-sulfanylcysteine. [Enzyme]-cysteine + L-Cysteine <=> [Enzyme]-S-sulfanylcysteine + L-Alanine (R07460, EC 2.8.1.7). Catalysed by cysteine desulfurase: MKD32_10945.
  7,8-Dihydrobiopterin => Tetrahydrobiopterin. Tetrahydrobiopterin + NADP+ <=> 7,8-Dihydrobiopterin + NADPH + H+ (R11765, EC 1.5.1.3). Catalysed by dihydrofolate reductase: folA.
  THF-polyglutamate <=> THF-polyglutamate. ATP + THF-polyglutamate(n) + L-Glutamate <=> ADP + Orthophosphate + THF-polyglutamate(n+1) (R04241, EC 6.3.2.17). Catalysed by dihydrofolate synthase / folylpolyglutamate synthase: folC.

Other genes on the map
  MKD32_15255: SCP2 sterol-binding domain-containing protein [K24843]

Modules complete in this genome
  Riboflavin biosynthesis, plants and bacteria, GTP => riboflavin/FMN/FAD (M00125)
  Tetrahydrofolate biosynthesis, GTP => THF (M00126)
  Thiamine biosynthesis, prokaryotes, AIR (+ DXP/tyrosine) => TMP/TPP (M00127)
  Adenine ribonucleotide biosynthesis, IMP => ADP,ATP (M00049)
  Pyrimidine ribonucleotide biosynthesis, UMP => UDP/UTP,CDP/CTP (M00052)
  C1-unit interconversion, prokaryotes (M00140)
  NAD biosynthesis, aspartate => quinolinate => NAD (M00115)
  Menaquinone biosynthesis, chorismate (+ polyprenyl-PP) => menaquinol (M00116)
  Ubiquinone biosynthesis, prokaryotes, chorismate (+ polyprenyl-PP) => ubiquinol (M00117)
  Glutathione biosynthesis, glutamate => glutathione (M00118)
  Coenzyme A biosynthesis, pantothenate => CoA (M00120)
  Cobalamin biosynthesis, cobyrinate a,c-diamide => cobalamin (M00122)
  Biotin biosynthesis, pimeloyl-ACP/CoA => biotin (M00123)
  Pyridoxal phosphate biosynthesis, erythrose-4P => pyridoxal-P (M00124)
  Lipoic acid biosynthesis, plants and bacteria, octanoyl-ACP => dihydrolipoyl-E2/H (M00881)
  Molybdenum cofactor biosynthesis, GTP => molybdenum cofactor (M00880)
  Ubiquinone biosynthesis, O2-independent, prokaryotes, chorismate (+ polyprenyl-PP) => ubiquinol (M00989)
